Steroid degradation - Mycobacterium tuberculosis variant bovis AF2122/97
KEGG pathway mbo00984
Organism: Mycobacterium tuberculosis variant bovis AF2122/97 (Prokaryotes > Bacteria > Actinomycetota > Mycobacterium)
Genes are placed on KEGG's reference pathway by orthology. The organism may not use every step.
Class: Metabolism > Xenobiotics biodegradation and metabolism

Reactions:
Cholesterol => Cholest-4-en-3-one. Cholesterol + Oxygen <=> Cholest-4-en-3-one + Hydrogen peroxide (R01459, EC 1.1.3.6). Catalysed by cholesterol oxidase: choD (BQ2027_MB3443C).
Cholest-4-en-3-one => Delta4-Dafachronic acid. Cholest-4-en-3-one + 6 Reduced ferredoxin + 6 H+ + 3 Oxygen <=> Delta4-Dafachronic acid + 6 Oxidized ferredoxin + 4 H2O (R11357, EC 1.14.15.29). Catalysed by cholest-4-en-3-one 26-monooxygenase: cyp125 (BQ2027_MB3575C).
Androstenedione => Androsta-1,4-diene-3,17-dione. Androstenedione + Acceptor <=> Androsta-1,4-diene-3,17-dione + Reduced acceptor (R09884, EC 1.3.99.4). Catalysed by 3-oxosteroid 1-dehydrogenase: kstd (BQ2027_MB3567).
Androsta-1,4-diene-3,17-dione => 9alpha-Hydroxyandrosta-1,4-diene-3,17-dione. Androsta-1,4-diene-3,17-dione + 2 Reduced ferredoxin + 2 H+ + Oxygen <=> 9alpha-Hydroxyandrosta-1,4-diene-3,17-dione + 2 Oxidized ferredoxin + H2O (R09860, EC 1.14.15.30). Catalysed by 3-ketosteroid 9alpha-monooxygenase subunit A: ksha (BQ2027_MB3556); 3-ketosteroid 9alpha-monooxygenase subunit B: kshb (BQ2027_MB3602).
3-Hydroxy-9,10-secoandrosta-1,3,5(10)-triene-9,17-dione => 3,4-Dihydroxy-9,10-secoandrosta-1,3,5(10)-triene-9,17-dione. 3-Hydroxy-9,10-secoandrosta-1,3,5(10)-triene-9,17-dione + Reduced FMN + Oxygen <=> 3,4-Dihydroxy-9,10-secoandrosta-1,3,5(10)-triene-9,17-dione + FMN + H2O (R09819, EC 1.14.14.12). Catalysed by 3-hydroxy-9,10-secoandrosta-1,3,5(10)-triene-9,17-dione monooxygenase: hsaa (BQ2027_MB3601C); 3-hydroxy-9,10-secoandrosta-1,3,5(10)-triene-9,17-dione monooxygenase reductase component: hsab (BQ2027_MB3598C).
3,4-Dihydroxy-9,10-secoandrosta-1,3,5(10)-triene-9,17-dione => 3-Hydroxy-5,9,17-trioxo-4,5:9,10-disecoandrosta-1(10),2-dien-4-oate. 3,4-Dihydroxy-9,10-secoandrosta-1,3,5(10)-triene-9,17-dione + Oxygen <=> 3-Hydroxy-5,9,17-trioxo-4,5:9,10-disecoandrosta-1(10),2-dien-4-oate (R04597, EC 1.13.11.25). Catalysed by 3,4-dihydroxy-9,10-secoandrosta-1,3,5(10)-triene-9,17-dione 4,5-dioxygenase: hsac (BQ2027_MB3599C).
3-Hydroxy-5,9,17-trioxo-4,5:9,10-disecoandrosta-1(10),2-dien-4-oate => 3-[(3aS,4S,7aS)-7a-Methyl-1,5-dioxo-octahydro-1H-inden-4-yl]propanoate. 3-Hydroxy-5,9,17-trioxo-4,5:9,10-disecoandrosta-1(10),2-dien-4-oate + H2O <=> 3-[(3aS,4S,7aS)-7a-Methyl-1,5-dioxo-octahydro-1H-inden-4-yl]propanoate + (2Z,4Z)-2-Hydroxyhexa-2,4-dienoate (R09883, EC 3.7.1.17). Catalysed by 4,5:9,10-diseco-3-hydroxy-5,9,17-trioxoandrosta-1(10),2-diene-4-oate hydrolase: hsad (BQ2027_MB3600C).
3-[(3aS,4S,7aS)-7a-Methyl-1,5-dioxo-octahydro-1H-inden-4-yl]propanoate => 3-[(3aS,4S,7aS)-7a-Methyl-1,5-dioxo-octahydro-1H-inden-4-yl]propanoyl-CoA. ATP + 3-[(3aS,4S,7aS)-7a-Methyl-1,5-dioxo-octahydro-1H-inden-4-yl]propanoate + CoA <=> AMP + Diphosphate + 3-[(3aS,4S,7aS)-7a-Methyl-1,5-dioxo-octahydro-1H-inden-4-yl]propanoyl-CoA (R10769, EC 6.2.1.41). Catalysed by HIP---CoA ligase: fadD3 (BQ2027_MB3591).
Cholest-4-en-3-one => (25R)-3-Oxocholest-4-en-26-oate. Cholest-4-en-3-one + 6 Reduced [2Fe-2S] ferredoxin + 3 Oxygen <=> (25R)-3-Oxocholest-4-en-26-oate + 6 Oxidized [2Fe-2S] ferredoxin + 4 H2O (R11361, EC 1.14.15.28). Catalysed by cholest-4-en-3-one 26-monooxygenase: cyp142b (BQ2027_MB3547C), cyp142a (BQ2027_MB3548C).
Cholesterol => Cholest-4-en-3-one. Cholesterol + NAD+ <=> Cholest-4-en-3-one + NADH + H+ (R09920, EC 1.1.1.145, 5.3.3.1). Catalysed by 3beta-hydroxy-Delta5-steroid dehydrogenase / steroid Delta-isomerase: BQ2027_MB1136C.
5alpha-Androstane-3,17-dione => Androstenedione. 5alpha-Androstane-3,17-dione + Acceptor <=> Androstenedione + Reduced acceptor (R01834, EC 1.3.99.5). Catalysed by 3-oxo-5alpha-steroid 4-dehydrogenase: BQ2027_MB1848.
5-Androstene-3,17-dione <=> Androstenedione (R09955, EC 5.3.3.1). Catalysed by steroid Delta-isomerase: BQ2027_MB0783C.
